Pathway: Metabolic pathways - Polaromonas vacuolata (part 1 of 8)
KEGG pathway pvac01100
Organism: Polaromonas vacuolata (Prokaryotes > Bacteria > Betaproteobacteria > Polaromonas)
Projected from a reference pathway through KEGG orthologs, so not all of it need apply to this organism.
Class: Pathway map

Fatty acid biosynthesis, elongation (module M00083, complete in this genome):
1) Acetyl-[acyl-carrier protein] + Malonyl-[acyl-carrier protein] <=> Acetoacetyl-[acp]. Acetyl-[acyl-carrier protein] + Malonyl-[acyl-carrier protein] <=> Acetoacetyl-[acp] + CO2 + Acyl-carrier protein (R04355, EC 2.3.1.179). Catalysed by 3-oxoacyl-[acyl-carrier-protein] synthase II: fabF_1 (HC248_00786).
2) Acetoacetyl-[acp] <=> (3R)-3-Hydroxybutanoyl-[acyl-carrier protein]. (3R)-3-Hydroxybutanoyl-[acyl-carrier protein] + NADP+ <=> Acetoacetyl-[acp] + NADPH + H+ (R04533, EC 1.1.1.100). Catalysed by 3-oxoacyl-[acyl-carrier protein] reductase: fabG_1 (HC248_00631), fabG_2 (HC248_00784), tsaC1 (HC248_02098), fabG_3 (HC248_02293), fabG_4 (HC248_02300), fabG_5 (HC248_02613).
3) (3R)-3-Hydroxybutanoyl-[acyl-carrier protein] <=> But-2-enoyl-[acyl-carrier protein]. (3R)-3-Hydroxybutanoyl-[acyl-carrier protein] <=> But-2-enoyl-[acyl-carrier protein] + H2O (R04428, EC 4.2.1.59). Catalysed by 3-hydroxyacyl-[acyl-carrier-protein] dehydratase: fabZ (HC248_02203).
4) But-2-enoyl-[acyl-carrier protein] <=> Butyryl-[acp]. Butyryl-[acp] + NAD+ <=> But-2-enoyl-[acyl-carrier protein] + NADH + H+ (R04429, EC 1.3.1.9). Catalysed by enoyl-[acyl-carrier protein] reductase I: fabI (HC248_01716). Alternatively: Butyryl-[acp] + NADP+ <=> But-2-enoyl-[acyl-carrier protein] + NADPH + H+ (R04430, EC 1.3.1.10). Catalysed by enoyl-[acyl-carrier protein] reductase I: fabI.
5) Butyryl-[acp] + Malonyl-[acyl-carrier protein] <=> 3-Oxohexanoyl-[acp]. Butyryl-[acp] + Malonyl-[acyl-carrier protein] <=> 3-Oxohexanoyl-[acp] + CO2 + Acyl-carrier protein (R04952, EC 2.3.1.179). Catalysed by 3-oxoacyl-[acyl-carrier-protein] synthase II: fabF_1.
6) 3-Oxohexanoyl-[acp] <=> (3R)-3-Hydroxyhexanoyl-[acyl-carrier protein]. (3R)-3-Hydroxyhexanoyl-[acyl-carrier protein] + NADP+ <=> 3-Oxohexanoyl-[acp] + NADPH + H+ (R04953, EC 1.1.1.100). Catalysed by 3-oxoacyl-[acyl-carrier protein] reductase: fabG_1, fabG_2, tsaC1, fabG_3, fabG_4, fabG_5.
7) (3R)-3-Hydroxyhexanoyl-[acyl-carrier protein] <=> trans-Hex-2-enoyl-[acp]. (3R)-3-Hydroxyhexanoyl-[acyl-carrier protein] <=> trans-Hex-2-enoyl-[acp] + H2O (R04954, EC 4.2.1.59). Catalysed by 3-hydroxyacyl-[acyl-carrier-protein] dehydratase: fabZ.
8) trans-Hex-2-enoyl-[acp] <=> Hexanoyl-[acp]. Hexanoyl-[acp] + NAD+ <=> trans-Hex-2-enoyl-[acp] + NADH + H+ (R04955, EC 1.3.1.9). Catalysed by enoyl-[acyl-carrier protein] reductase I: fabI. Alternatively: Hexanoyl-[acp] + NADP+ <=> trans-Hex-2-enoyl-[acp] + NADPH + H+ (R04956, EC 1.3.1.10). Catalysed by enoyl-[acyl-carrier protein] reductase I: fabI.
9) Hexanoyl-[acp] + Malonyl-[acyl-carrier protein] <=> 3-Oxooctanoyl-[acp]. Hexanoyl-[acp] + Malonyl-[acyl-carrier protein] <=> 3-Oxooctanoyl-[acp] + CO2 + Acyl-carrier protein (R04957, EC 2.3.1.179). Catalysed by 3-oxoacyl-[acyl-carrier-protein] synthase II: fabF_1.
10) 3-Oxooctanoyl-[acp] <=> (3R)-3-Hydroxyoctanoyl-[acyl-carrier protein]. (3R)-3-Hydroxyoctanoyl-[acyl-carrier protein] + NADP+ <=> 3-Oxooctanoyl-[acp] + NADPH + H+ (R04536, EC 1.1.1.100). Catalysed by 3-oxoacyl-[acyl-carrier protein] reductase: fabG_1, fabG_2, tsaC1, fabG_3, fabG_4, fabG_5.
11) (3R)-3-Hydroxyoctanoyl-[acyl-carrier protein] <=> trans-Oct-2-enoyl-[acp]. (3R)-3-Hydroxyoctanoyl-[acyl-carrier protein] <=> trans-Oct-2-enoyl-[acp] + H2O (R04537, EC 4.2.1.59). Catalysed by 3-hydroxyacyl-[acyl-carrier-protein] dehydratase: fabZ.
12) trans-Oct-2-enoyl-[acp] <=> Octanoyl-[acp]. Octanoyl-[acp] + NAD+ <=> trans-Oct-2-enoyl-[acp] + NADH + H+ (R04958, EC 1.3.1.9). Catalysed by enoyl-[acyl-carrier protein] reductase I: fabI. Alternatively: Octanoyl-[acp] + NADP+ <=> trans-Oct-2-enoyl-[acp] + NADPH + H+ (R04959, EC 1.3.1.10). Catalysed by enoyl-[acyl-carrier protein] reductase I: fabI.
13) Octanoyl-[acp] + Malonyl-[acyl-carrier protein] <=> 3-Oxodecanoyl-[acp]. Octanoyl-[acp] + Malonyl-[acyl-carrier protein] <=> 3-Oxodecanoyl-[acp] + CO2 + Acyl-carrier protein (R04960, EC 2.3.1.179). Catalysed by 3-oxoacyl-[acyl-carrier-protein] synthase II: fabF_1.
14) 3-Oxodecanoyl-[acp] <=> (3R)-3-Hydroxydecanoyl-[acyl-carrier protein]. (3R)-3-Hydroxydecanoyl-[acyl-carrier protein] + NADP+ <=> 3-Oxodecanoyl-[acp] + NADPH (R04534, EC 1.1.1.100). Catalysed by 3-oxoacyl-[acyl-carrier protein] reductase: fabG_1, fabG_2, tsaC1, fabG_3, fabG_4, fabG_5.
15) (3R)-3-Hydroxydecanoyl-[acyl-carrier protein] <=> trans-Dec-2-enoyl-[acp]. (3R)-3-Hydroxydecanoyl-[acyl-carrier protein] <=> trans-Dec-2-enoyl-[acp] + H2O (R04535, EC 4.2.1.59). Catalysed by 3-hydroxyacyl-[acyl-carrier-protein] dehydratase: fabZ.
16) trans-Dec-2-enoyl-[acp] <=> Decanoyl-[acp]. Decanoyl-[acp] + NAD+ <=> trans-Dec-2-enoyl-[acp] + NADH + H+ (R04961, EC 1.3.1.9). Catalysed by enoyl-[acyl-carrier protein] reductase I: fabI. Alternatively: Decanoyl-[acp] + NADP+ <=> trans-Dec-2-enoyl-[acp] + NADPH + H+ (R04962, EC 1.3.1.10). Catalysed by enoyl-[acyl-carrier protein] reductase I: fabI.
17) Decanoyl-[acp] + Malonyl-[acyl-carrier protein] <=> 3-Oxododecanoyl-[acp]. Decanoyl-[acp] + Malonyl-[acyl-carrier protein] <=> 3-Oxododecanoyl-[acp] + CO2 + Acyl-carrier protein (R04963, EC 2.3.1.179). Catalysed by 3-oxoacyl-[acyl-carrier-protein] synthase II: fabF_1.
18) 3-Oxododecanoyl-[acp] <=> (3R)-3-Hydroxydodecanoyl-[acyl-carrier protein]. (3R)-3-Hydroxydodecanoyl-[acyl-carrier protein] + NADP+ <=> 3-Oxododecanoyl-[acp] + NADPH + H+ (R04964, EC 1.1.1.100). Catalysed by 3-oxoacyl-[acyl-carrier protein] reductase: fabG_1, fabG_2, tsaC1, fabG_3, fabG_4, fabG_5.
19) (3R)-3-Hydroxydodecanoyl-[acyl-carrier protein] <=> trans-Dodec-2-enoyl-[acp]. (3R)-3-Hydroxydodecanoyl-[acyl-carrier protein] <=> trans-Dodec-2-enoyl-[acp] + H2O (R04965, EC 4.2.1.59). Catalysed by 3-hydroxyacyl-[acyl-carrier-protein] dehydratase: fabZ.
20) trans-Dodec-2-enoyl-[acp] <=> Dodecanoyl-[acyl-carrier protein]. Dodecanoyl-[acyl-carrier protein] + NAD+ <=> trans-Dodec-2-enoyl-[acp] + NADH + H+ (R04724, EC 1.3.1.9). Catalysed by enoyl-[acyl-carrier protein] reductase I: fabI. Alternatively: Dodecanoyl-[acyl-carrier protein] + NADP+ <=> trans-Dodec-2-enoyl-[acp] + NADPH + H+ (R04725, EC 1.3.1.10). Catalysed by enoyl-[acyl-carrier protein] reductase I: fabI.
21) Dodecanoyl-[acyl-carrier protein] + Malonyl-[acyl-carrier protein] <=> 3-Oxotetradecanoyl-[acp]. Dodecanoyl-[acyl-carrier protein] + Malonyl-[acyl-carrier protein] <=> 3-Oxotetradecanoyl-[acp] + CO2 + Acyl-carrier protein (R04726, EC 2.3.1.179). Catalysed by 3-oxoacyl-[acyl-carrier-protein] synthase II: fabF_1.
22) 3-Oxotetradecanoyl-[acp] <=> (3R)-3-Hydroxytetradecanoyl-[acyl-carrier protein]. (3R)-3-Hydroxytetradecanoyl-[acyl-carrier protein] + NADP+ <=> 3-Oxotetradecanoyl-[acp] + NADPH + H+ (R04566, EC 1.1.1.100). Catalysed by 3-oxoacyl-[acyl-carrier protein] reductase: fabG_1, fabG_2, tsaC1, fabG_3, fabG_4, fabG_5.
23) (3R)-3-Hydroxytetradecanoyl-[acyl-carrier protein] <=> trans-Tetradec-2-enoyl-[acp]. (3R)-3-Hydroxytetradecanoyl-[acyl-carrier protein] <=> trans-Tetradec-2-enoyl-[acp] + H2O (R04568, EC 4.2.1.59). Catalysed by 3-hydroxyacyl-[acyl-carrier-protein] dehydratase: fabZ.
24) trans-Tetradec-2-enoyl-[acp] <=> Tetradecanoyl-[acp]. Tetradecanoyl-[acp] + NAD+ <=> trans-Tetradec-2-enoyl-[acp] + NADH + H+ (R04966, EC 1.3.1.9). Catalysed by enoyl-[acyl-carrier protein] reductase I: fabI. Alternatively: Tetradecanoyl-[acp] + NADP+ <=> trans-Tetradec-2-enoyl-[acp] + NADPH + H+ (R04967, EC 1.3.1.10). Catalysed by enoyl-[acyl-carrier protein] reductase I: fabI.
25) Tetradecanoyl-[acp] + Malonyl-[acyl-carrier protein] <=> 3-Oxohexadecanoyl-[acp]. Tetradecanoyl-[acp] + Malonyl-[acyl-carrier protein] <=> 3-Oxohexadecanoyl-[acp] + CO2 + Acyl-carrier protein (R04968, EC 2.3.1.179). Catalysed by 3-oxoacyl-[acyl-carrier-protein] synthase II: fabF_1.
26) 3-Oxohexadecanoyl-[acp] <=> (3R)-3-Hydroxypalmitoyl-[acyl-carrier protein]. (3R)-3-Hydroxypalmitoyl-[acyl-carrier protein] + NADP+ <=> 3-Oxohexadecanoyl-[acp] + NADPH + H+ (R04543, EC 1.1.1.100). Catalysed by 3-oxoacyl-[acyl-carrier protein] reductase: fabG_1, fabG_2, tsaC1, fabG_3, fabG_4, fabG_5.
27) (3R)-3-Hydroxypalmitoyl-[acyl-carrier protein] <=> trans-Hexadec-2-enoyl-[acp]. (3R)-3-Hydroxypalmitoyl-[acyl-carrier protein] <=> trans-Hexadec-2-enoyl-[acp] + H2O (R04544, EC 4.2.1.59). Catalysed by 3-hydroxyacyl-[acyl-carrier-protein] dehydratase: fabZ.
28) trans-Hexadec-2-enoyl-[acp] <=> Hexadecanoyl-[acp]. Hexadecanoyl-[acp] + NAD+ <=> trans-Hexadec-2-enoyl-[acp] + NADH + H+ (R04969, EC 1.3.1.9). Catalysed by enoyl-[acyl-carrier protein] reductase I: fabI. Alternatively: Hexadecanoyl-[acp] + NADP+ <=> trans-Hexadec-2-enoyl-[acp] + NADPH + H+ (R04970, EC 1.3.1.10). Catalysed by enoyl-[acyl-carrier protein] reductase I: fabI.

beta-Oxidation (module M00087, complete in this genome):
1) Palmitoyl-CoA <=> trans-Hexadec-2-enoyl-CoA. Palmitoyl-CoA + FAD <=> trans-Hexadec-2-enoyl-CoA + FADH2 (R01279, EC 1.3.8.7). Catalysed by acyl-CoA dehydrogenase: HC248_01527, acrC_1 (HC248_01639), acrC_2 (HC248_02411), mmgC_1 (HC248_03109).
2) trans-Hexadec-2-enoyl-CoA <=> (S)-3-Hydroxyhexadecanoyl-CoA. (S)-3-Hydroxyhexadecanoyl-CoA <=> trans-Hexadec-2-enoyl-CoA + H2O (R04738, EC 4.2.1.17). Catalysed by enoyl-CoA hydratase: echA8_2 (HC248_02774).
3) (S)-3-Hydroxyhexadecanoyl-CoA <=> 3-Oxopalmitoyl-CoA. (S)-3-Hydroxyhexadecanoyl-CoA + NAD+ <=> 3-Oxopalmitoyl-CoA + NADH + H+ (R04737, EC 1.1.1.35). Catalysed by 3-hydroxyacyl-CoA dehydrogenase: fadB (HC248_01774), fadN (HC248_02873).
4) 3-Oxopalmitoyl-CoA <=> Tetradecanoyl-CoA + Acetyl-CoA. Tetradecanoyl-CoA + Acetyl-CoA <=> CoA + 3-Oxopalmitoyl-CoA (R03991, EC 2.3.1.16). Catalysed by acetyl-CoA acyltransferase: fadA_1 (HC248_01773), fadA_2 (HC248_02871).
5) Tetradecanoyl-CoA <=> trans-Tetradec-2-enoyl-CoA. Tetradecanoyl-CoA + FAD <=> trans-Tetradec-2-enoyl-CoA + FADH2 (R03990, EC 1.3.8.7). Catalysed by acyl-CoA dehydrogenase: HC248_01527, acrC_1, acrC_2, mmgC_1.
6) trans-Tetradec-2-enoyl-CoA <=> (S)-3-Hydroxytetradecanoyl-CoA. (S)-3-Hydroxytetradecanoyl-CoA <=> trans-Tetradec-2-enoyl-CoA + H2O (R04740, EC 4.2.1.17). Catalysed by enoyl-CoA hydratase: echA8_2.
7) (S)-3-Hydroxytetradecanoyl-CoA <=> 3-Oxotetradecanoyl-CoA. (S)-3-Hydroxytetradecanoyl-CoA + NAD+ <=> 3-Oxotetradecanoyl-CoA + NADH (R04739, EC 1.1.1.35). Catalysed by 3-hydroxyacyl-CoA dehydrogenase: fadB, fadN.
8) 3-Oxotetradecanoyl-CoA <=> Lauroyl-CoA + Acetyl-CoA. Lauroyl-CoA + Acetyl-CoA <=> CoA + 3-Oxotetradecanoyl-CoA (R03858, EC 2.3.1.16). Catalysed by acetyl-CoA acyltransferase: fadA_1, fadA_2.
9) Lauroyl-CoA <=> 2-trans-Dodecenoyl-CoA. Lauroyl-CoA + FAD <=> 2-trans-Dodecenoyl-CoA + FADH2 (R03857, EC 1.3.8.7). Catalysed by acyl-CoA dehydrogenase: HC248_01527, acrC_1, acrC_2, mmgC_1.
10) 2-trans-Dodecenoyl-CoA <=> (S)-3-Hydroxydodecanoyl-CoA. (S)-3-Hydroxydodecanoyl-CoA <=> 2-trans-Dodecenoyl-CoA + H2O (R04170, EC 4.2.1.17). Catalysed by enoyl-CoA hydratase: echA8_2.
11) (S)-3-Hydroxydodecanoyl-CoA <=> 3-Oxododecanoyl-CoA. (S)-3-Hydroxydodecanoyl-CoA + NAD+ <=> 3-Oxododecanoyl-CoA + NADH + H+ (R04741, EC 1.1.1.35). Catalysed by 3-hydroxyacyl-CoA dehydrogenase: fadB, fadN.
12) 3-Oxododecanoyl-CoA <=> Decanoyl-CoA + Acetyl-CoA. Decanoyl-CoA + Acetyl-CoA <=> CoA + 3-Oxododecanoyl-CoA (R04742, EC 2.3.1.16). Catalysed by acetyl-CoA acyltransferase: fadA_1, fadA_2.
13) Decanoyl-CoA <=> trans-Dec-2-enoyl-CoA. Decanoyl-CoA + FAD <=> trans-Dec-2-enoyl-CoA + FADH2 (R04754, EC 1.3.8.7). Catalysed by acyl-CoA dehydrogenase: HC248_01527, acrC_1, acrC_2, mmgC_1.
14) trans-Dec-2-enoyl-CoA <=> (S)-Hydroxydecanoyl-CoA. (S)-Hydroxydecanoyl-CoA <=> trans-Dec-2-enoyl-CoA + H2O (R04744, EC 4.2.1.17). Catalysed by enoyl-CoA hydratase: echA8_2.
15) (S)-Hydroxydecanoyl-CoA <=> 3-Oxodecanoyl-CoA. (S)-Hydroxydecanoyl-CoA + NAD+ <=> 3-Oxodecanoyl-CoA + NADH + H+ (R04743, EC 1.1.1.35). Catalysed by 3-hydroxyacyl-CoA dehydrogenase: fadB, fadN.
16) 3-Oxodecanoyl-CoA <=> Octanoyl-CoA + Acetyl-CoA. Octanoyl-CoA + Acetyl-CoA <=> CoA + 3-Oxodecanoyl-CoA (R03778, EC 2.3.1.16). Catalysed by acetyl-CoA acyltransferase: fadA_1, fadA_2.
17) Octanoyl-CoA <=> trans-Oct-2-enoyl-CoA. Octanoyl-CoA + FAD <=> trans-Oct-2-enoyl-CoA + FADH2 (R03777, EC 1.3.8.7). Catalysed by acyl-CoA dehydrogenase: HC248_01527, acrC_1, acrC_2, mmgC_1.
18) trans-Oct-2-enoyl-CoA <=> (S)-3-Hydroxyoctanoyl-CoA. (S)-3-Hydroxyoctanoyl-CoA <=> trans-Oct-2-enoyl-CoA + H2O (R04746, EC 4.2.1.17). Catalysed by enoyl-CoA hydratase: echA8_2.
19) (S)-3-Hydroxyoctanoyl-CoA <=> 3-Oxooctanoyl-CoA. (S)-3-Hydroxyoctanoyl-CoA + NAD+ <=> 3-Oxooctanoyl-CoA + NADH + H+ (R04745, EC 1.1.1.35). Catalysed by 3-hydroxyacyl-CoA dehydrogenase: fadB, fadN.
20) 3-Oxooctanoyl-CoA <=> Hexanoyl-CoA + Acetyl-CoA. Hexanoyl-CoA + Acetyl-CoA <=> CoA + 3-Oxooctanoyl-CoA (R04747, EC 2.3.1.16). Catalysed by acetyl-CoA acyltransferase: fadA_1, fadA_2.
21) Hexanoyl-CoA <=> trans-Hex-2-enoyl-CoA. Hexanoyl-CoA + FAD <=> trans-Hex-2-enoyl-CoA + FADH2 (R04751, EC 1.3.8.7). Catalysed by acyl-CoA dehydrogenase: HC248_01527, acrC_1, acrC_2, mmgC_1.
22) trans-Hex-2-enoyl-CoA <=> (S)-Hydroxyhexanoyl-CoA. (S)-Hydroxyhexanoyl-CoA <=> trans-Hex-2-enoyl-CoA + H2O (R04749, EC 4.2.1.17). Catalysed by enoyl-CoA hydratase: echA8_2.
23) (S)-Hydroxyhexanoyl-CoA <=> 3-Oxohexanoyl-CoA. (S)-Hydroxyhexanoyl-CoA + NAD+ <=> 3-Oxohexanoyl-CoA + NADH + H+ (R04748, EC 1.1.1.35). Catalysed by 3-hydroxyacyl-CoA dehydrogenase: fadB, fadN.
24) 3-Oxohexanoyl-CoA <=> Butanoyl-CoA + Acetyl-CoA. Acetyl-CoA + Butanoyl-CoA <=> CoA + 3-Oxohexanoyl-CoA (R01177, EC 2.3.1.16, 2.3.1.9). Catalysed by acetyl-CoA C-acetyltransferase: phaA (HC248_01596), HC248_02860, thlA (HC248_03114); acetyl-CoA acyltransferase: fadA_1, fadA_2.
25) Butanoyl-CoA <=> Crotonoyl-CoA. Butanoyl-CoA + FAD <=> FADH2 + Crotonoyl-CoA (R01175, EC 1.3.8.7). Catalysed by acyl-CoA dehydrogenase: HC248_01527, acrC_1, acrC_2, mmgC_1.
26) Crotonoyl-CoA <=> (S)-3-Hydroxybutanoyl-CoA. (S)-3-Hydroxybutanoyl-CoA <=> Crotonoyl-CoA + H2O (R03026, EC 4.2.1.17). Catalysed by enoyl-CoA hydratase: echA8_2.
27) (S)-3-Hydroxybutanoyl-CoA <=> Acetoacetyl-CoA. (S)-3-Hydroxybutanoyl-CoA + NAD+ <=> Acetoacetyl-CoA + NADH + H+ (R01975, EC 1.1.1.35). Catalysed by 3-hydroxyacyl-CoA dehydrogenase: fadB, fadN.
28) Acetoacetyl-CoA <=> Acetyl-CoA. 2 Acetyl-CoA <=> CoA + Acetoacetyl-CoA (R00238, EC 2.3.1.16, 2.3.1.9). Catalysed by acetyl-CoA C-acetyltransferase: phaA, HC248_02860, thlA; acetyl-CoA acyltransferase: fadA_1, fadA_2.

Tetrahydrofolate biosynthesis, GTP => THF (module M00126, complete in this genome):
1) GTP <=> Formamidopyrimidine nucleoside triphosphate. GTP + H2O <=> Formamidopyrimidine nucleoside triphosphate (R00428, EC 3.5.4.16). Catalysed by GTP cyclohydrolase IA: folE (HC248_00555).
2) Formamidopyrimidine nucleoside triphosphate <=> 2,5-Diaminopyrimidine nucleoside triphosphate. Formamidopyrimidine nucleoside triphosphate + H2O <=> 2,5-Diaminopyrimidine nucleoside triphosphate + Formate (R05046, EC 3.5.4.16). Catalysed by GTP cyclohydrolase IA: folE.
3) 2,5-Diaminopyrimidine nucleoside triphosphate <=> 2,5-Diamino-6-(5'-triphosphoryl-3',4'-trihydroxy-2'-oxopentyl)-amino-4-oxopyrimidine (R05048, EC 3.5.4.16). Catalysed by GTP cyclohydrolase IA: folE.
4) 2,5-Diamino-6-(5'-triphosphoryl-3',4'-trihydroxy-2'-oxopentyl)-amino-4-oxopyrimidine <=> 7,8-Dihydroneopterin 3'-triphosphate. 7,8-Dihydroneopterin 3'-triphosphate + H2O <=> 2,5-Diamino-6-(5'-triphosphoryl-3',4'-trihydroxy-2'-oxopentyl)-amino-4-oxopyrimidine (R04639, EC 3.5.4.16). Catalysed by GTP cyclohydrolase IA: folE.
5) 7,8-Dihydroneopterin 3'-triphosphate <=> Dihydroneopterin phosphate. Reaction R04638. No gene is listed for this step.
6) Dihydroneopterin phosphate <=> 7,8-Dihydroneopterin. Reaction R04621. No gene is listed for this step.
* Alternative to steps 5-6: 7,8-Dihydroneopterin 3'-triphosphate <=> 7,8-Dihydroneopterin. 7,8-Dihydroneopterin 3'-triphosphate + 3 H2O <=> 7,8-Dihydroneopterin + 3 Orthophosphate (R04620, EC 3.1.3.1). Catalysed by alkaline phosphatase: phoA (HC248_03372).
7) 7,8-Dihydroneopterin <=> 6-(Hydroxymethyl)-7,8-dihydropterin. 7,8-Dihydroneopterin <=> Glycolaldehyde + 6-(Hydroxymethyl)-7,8-dihydropterin (R03504, EC 4.1.2.25). Catalysed by 7,8-dihydroneopterin aldolase/epimerase/oxygenase: folB (HC248_03027).
8) 6-(Hydroxymethyl)-7,8-dihydropterin <=> 6-Hydroxymethyl-7,8-dihydropterin diphosphate. ATP + 6-(Hydroxymethyl)-7,8-dihydropterin <=> AMP + 6-Hydroxymethyl-7,8-dihydropterin diphosphate (R03503, EC 2.7.6.3). Catalysed by 2-amino-4-hydroxy-6-hydroxymethyldihydropteridine diphosphokinase: folK (HC248_01033).
9) From the product of step 7: 6-(Hydroxymethyl)-7,8-dihydropterin <=> Dihydropteroate. 6-(Hydroxymethyl)-7,8-dihydropterin + 4-Aminobenzoate <=> Dihydropteroate + H2O (R03066, EC 2.5.1.15). Catalysed by dihydropteroate synthase: folP (HC248_02148).
10) From the product of step 8: 6-Hydroxymethyl-7,8-dihydropterin diphosphate <=> Dihydropteroate. 6-Hydroxymethyl-7,8-dihydropterin diphosphate + 4-Aminobenzoate <=> Diphosphate + Dihydropteroate (R03067, EC 2.5.1.15). Catalysed by dihydropteroate synthase: folP.
11) Dihydropteroate <=> Dihydrofolate. ATP + Dihydropteroate + L-Glutamate <=> ADP + Orthophosphate + Dihydrofolate (R02237, EC 6.3.2.12, 6.3.2.17). Catalysed by dihydrofolate synthase / folylpolyglutamate synthase: folC (HC248_02648).
12) Dihydrofolate <=> Tetrahydrofolate. Tetrahydrofolate + NAD+ <=> Dihydrofolate + NADH + H+ (R00936, EC 1.5.1.3). Catalysed by dihydrofolate reductase: folA (HC248_02541). Alternatively: Tetrahydrofolate + NADP+ <=> Dihydrofolate + NADPH + H+ (R00939, EC 1.5.1.3). Catalysed by dihydrofolate reductase: folA.

De novo purine biosynthesis, PRPP + glutamine => IMP (module M00048, complete in this genome):
1) 5-Phospho-alpha-D-ribose 1-diphosphate + L-Glutamine <=> 5-Phosphoribosylamine. 5-Phosphoribosylamine + Diphosphate + L-Glutamate <=> L-Glutamine + 5-Phospho-alpha-D-ribose 1-diphosphate + H2O (R01072, EC 2.4.2.14). Catalysed by amidophosphoribosyltransferase: purF (HC248_02645).
2) 5-Phosphoribosylamine <=> 5'-Phosphoribosylglycinamide. ATP + 5-Phosphoribosylamine + Glycine <=> ADP + Orthophosphate + 5'-Phosphoribosylglycinamide (R04144, EC 6.3.4.13). Catalysed by phosphoribosylamine---glycine ligase: purD (HC248_01866).
3) 5'-Phosphoribosylglycinamide <=> 5'-Phosphoribosyl-N-formylglycinamide. 10-Formyltetrahydrofolate + 5'-Phosphoribosylglycinamide <=> Tetrahydrofolate + 5'-Phosphoribosyl-N-formylglycinamide (R04325, EC 2.1.2.2). Catalysed by phosphoribosylglycinamide formyltransferase 1: purN (HC248_00643). Alternatively: Formate + ATP + 5'-Phosphoribosylglycinamide <=> ADP + Orthophosphate + 5'-Phosphoribosyl-N-formylglycinamide (R06974, EC 6.3.1.21). Catalysed by phosphoribosylglycinamide formyltransferase 2: purT (HC248_00356).
4) 5'-Phosphoribosyl-N-formylglycinamide <=> 2-(Formamido)-N1-(5'-phosphoribosyl)acetamidine. ATP + 5'-Phosphoribosyl-N-formylglycinamide + L-Glutamine + H2O <=> ADP + Orthophosphate + 2-(Formamido)-N1-(5'-phosphoribosyl)acetamidine + L-Glutamate (R04463, EC 6.3.5.3). Catalysed by phosphoribosylformylglycinamidine synthase: purL (HC248_01794).
5) 2-(Formamido)-N1-(5'-phosphoribosyl)acetamidine <=> Aminoimidazole ribotide. ATP + 2-(Formamido)-N1-(5'-phosphoribosyl)acetamidine <=> ADP + Orthophosphate + Aminoimidazole ribotide (R04208, EC 6.3.3.1). Catalysed by phosphoribosylformylglycinamidine cyclo-ligase: purM (HC248_01028).
6) Aminoimidazole ribotide <=> 5-Carboxyamino-1-(5-phospho-D-ribosyl)imidazole. ATP + Aminoimidazole ribotide + HCO3- <=> ADP + Orthophosphate + 5-Carboxyamino-1-(5-phospho-D-ribosyl)imidazole (R07404, EC 6.3.4.18). Catalysed by 5-(carboxyamino)imidazole ribonucleotide synthase: purK (HC248_03426).
7) 5-Carboxyamino-1-(5-phospho-D-ribosyl)imidazole <=> 1-(5-Phospho-D-ribosyl)-5-amino-4-imidazolecarboxylate (R07405, EC 5.4.99.18). Catalysed by 5-(carboxyamino)imidazole ribonucleotide mutase: purE (HC248_03427).
8) 1-(5-Phospho-D-ribosyl)-5-amino-4-imidazolecarboxylate <=> 1-(5'-Phosphoribosyl)-5-amino-4-(N-succinocarboxamide)-imidazole. ATP + 1-(5-Phospho-D-ribosyl)-5-amino-4-imidazolecarboxylate + L-Aspartate <=> ADP + Orthophosphate + 1-(5'-Phosphoribosyl)-5-amino-4-(N-succinocarboxamide)-imidazole (R04591, EC 6.3.2.6). Catalysed by phosphoribosylaminoimidazole-succinocarboxamide synthase: purC (HC248_03429).
9) 1-(5'-Phosphoribosyl)-5-amino-4-(N-succinocarboxamide)-imidazole <=> 1-(5'-Phosphoribosyl)-5-amino-4-imidazolecarboxamide. 1-(5'-Phosphoribosyl)-5-amino-4-(N-succinocarboxamide)-imidazole <=> Fumarate + 1-(5'-Phosphoribosyl)-5-amino-4-imidazolecarboxamide (R04559, EC 4.3.2.2). Catalysed by adenylosuccinate lyase: purB (HC248_03473).
10) 1-(5'-Phosphoribosyl)-5-amino-4-imidazolecarboxamide <=> 1-(5'-Phosphoribosyl)-5-formamido-4-imidazolecarboxamide. 10-Formyltetrahydrofolate + 1-(5'-Phosphoribosyl)-5-amino-4-imidazolecarboxamide <=> Tetrahydrofolate + 1-(5'-Phosphoribosyl)-5-formamido-4-imidazolecarboxamide (R04560, EC 2.1.2.3). Catalysed by phosphoribosylaminoimidazolecarboxamide formyltransferase / IMP cyclohydrolase: purH (HC248_03048).
11) 1-(5'-Phosphoribosyl)-5-formamido-4-imidazolecarboxamide <=> IMP. IMP + H2O <=> 1-(5'-Phosphoribosyl)-5-formamido-4-imidazolecarboxamide (R01127, EC 3.5.4.10). Catalysed by phosphoribosylaminoimidazolecarboxamide formyltransferase / IMP cyclohydrolase: purH.

Citrate cycle (TCA cycle, Krebs cycle) (module M00009, complete in this genome):
1) Acetyl-CoA + Oxaloacetate <=> Citrate. Citrate + CoA <=> Acetyl-CoA + H2O + Oxaloacetate (R00351, EC 2.3.3.1). Catalysed by citrate synthase: gltA_2 (HC248_00950).
2) Citrate <=> Isocitrate. Citrate <=> cis-Aconitate + H2O (R01325, EC 4.2.1.3). Catalysed by aconitate hydratase 2 / 2-methylisocitrate dehydratase: acnB (HC248_00962); aconitate hydratase A / 2-methylisocitrate dehydratase: acnA (HC248_01018). Then: Isocitrate <=> cis-Aconitate + H2O (R01900, EC 4.2.1.3). Catalysed by aconitate hydratase 2 / 2-methylisocitrate dehydratase: acnB; aconitate hydratase A / 2-methylisocitrate dehydratase: acnA. Alternatively: Citrate <=> Isocitrate (R01324, EC 4.2.1.3). Catalysed by aconitate hydratase 2 / 2-methylisocitrate dehydratase: acnB; aconitate hydratase A / 2-methylisocitrate dehydratase: acnA.
3) Isocitrate <=> 2-Oxoglutarate. Isocitrate + NADP+ <=> Oxalosuccinate + NADPH + H+ (R01899, EC 1.1.1.42). Catalysed by isocitrate dehydrogenase: icd_1 (HC248_01874). Then: Oxalosuccinate <=> 2-Oxoglutarate + CO2 (R00268, EC 1.1.1.42). Catalysed by isocitrate dehydrogenase: icd_1. Alternatively: Isocitrate + NADP+ <=> 2-Oxoglutarate + CO2 + NADPH + H+ (R00267, EC 1.1.1.42). Catalysed by isocitrate dehydrogenase: icd_1.
4) 2-Oxoglutarate + Enzyme N6-(lipoyl)lysine => [Dihydrolipoyllysine-residue succinyltransferase] S-succinyldihydrolipoyllysine. 2-Oxoglutarate + Thiamin diphosphate <=> 3-Carboxy-1-hydroxypropyl-ThPP + CO2 (R00621, EC 1.2.4.2). Catalysed by 2-oxoglutarate dehydrogenase E1 component: sucA (HC248_01248). Then: 3-Carboxy-1-hydroxypropyl-ThPP + Enzyme N6-(lipoyl)lysine <=> [Dihydrolipoyllysine-residue succinyltransferase] S-succinyldihydrolipoyllysine + Thiamin diphosphate (R03316, EC 1.2.4.2). Catalysed by 2-oxoglutarate dehydrogenase E1 component: sucA. Alternatively: 2-Oxoglutarate + Enzyme N6-(lipoyl)lysine <=> [Dihydrolipoyllysine-residue succinyltransferase] S-succinyldihydrolipoyllysine + CO2 (R01700, EC 1.2.4.2). Catalysed by 2-oxoglutarate dehydrogenase E1 component: sucA.
5) [Dihydrolipoyllysine-residue succinyltransferase] S-succinyldihydrolipoyllysine => Succinyl-CoA + Enzyme N6-(dihydrolipoyl)lysine. Succinyl-CoA + Enzyme N6-(dihydrolipoyl)lysine <=> CoA + [Dihydrolipoyllysine-residue succinyltransferase] S-succinyldihydrolipoyllysine (R02570, EC 2.3.1.61). Catalysed by 2-oxoglutarate dehydrogenase E2 component (dihydrolipoamide succinyltransferase): sucB (HC248_01249).
6) Enzyme N6-(dihydrolipoyl)lysine <=> Enzyme N6-(lipoyl)lysine. Enzyme N6-(dihydrolipoyl)lysine + NAD+ <=> Enzyme N6-(lipoyl)lysine + NADH + H+ (R07618, EC 1.8.1.4). Catalysed by dihydrolipoyl dehydrogenase: lpd_2 (HC248_01250), lpdA (HC248_02186).
7) Succinyl-CoA <=> Succinate. ATP + Succinate + CoA <=> ADP + Orthophosphate + Succinyl-CoA (R00405, EC 6.2.1.5). Catalysed by succinyl-CoA synthetase alpha subunit: sucD (HC248_03487); succinyl-CoA synthetase beta subunit: sucC (HC248_03488).
8) Succinate <=> Fumarate. Quinone + Succinate <=> Hydroquinone + Fumarate (R02164, EC 1.3.5.1). Catalysed by succinate dehydrogenase flavoprotein subunit: sdhA (HC248_00953); succinate dehydrogenase iron-sulfur subunit: sdhB (HC248_00952); succinate dehydrogenase cytochrome b subunit: sdhC (HC248_00955); succinate dehydrogenase membrane anchor subunit: sdhD (HC248_00954).
9) Fumarate <=> (S)-Malate. (S)-Malate <=> Fumarate + H2O (R01082, EC 4.2.1.2). Catalysed by fumarate hydratase, class I: fumB (HC248_02445); fumarate hydratase, class II: fumC (HC248_02442).
10) (S)-Malate <=> Oxaloacetate. (S)-Malate + NAD+ <=> Oxaloacetate + NADH + H+ (R00342, EC 1.1.1.37). Catalysed by malate dehydrogenase: mdh (HC248_00959).

Valine/isoleucine biosynthesis, pyruvate => valine / 2-oxobutanoate => isoleucine (module M00019, complete in this genome):
1) Pyruvate <=> (S)-2-Acetolactate. (S)-2-Acetolactate + CO2 <=> 2 Pyruvate (R00226, EC 2.2.1.6). Catalysed by acetolactate synthase I/II/III large subunit: ilvI_1 (HC248_01280), ilvI_2 (HC248_02085); acetolactate synthase I/III small subunit: ilvH (HC248_02084).
2) (S)-2-Acetolactate <=> 3-Hydroxy-3-methyl-2-oxobutanoic acid (R05071, EC 1.1.1.86). Catalysed by ketol-acid reductoisomerase: ilvC (HC248_02083).
3) 3-Hydroxy-3-methyl-2-oxobutanoic acid => (R)-2,3-Dihydroxy-3-methylbutanoate. (R)-2,3-Dihydroxy-3-methylbutanoate + NADP+ <=> 3-Hydroxy-3-methyl-2-oxobutanoic acid + NADPH + H+ (R04440, EC 1.1.1.86). Catalysed by ketol-acid reductoisomerase: ilvC.
* Alternative to steps 2-3: (S)-2-Acetolactate => (R)-2,3-Dihydroxy-3-methylbutanoate. (R)-2,3-Dihydroxy-3-methylbutanoate + NADP+ <=> (S)-2-Acetolactate + NADPH + H+ (R04439, EC 1.1.1.86). Catalysed by ketol-acid reductoisomerase: ilvC.
4) (R)-2,3-Dihydroxy-3-methylbutanoate <=> 3-Methyl-2-oxobutanoic acid. (R)-2,3-Dihydroxy-3-methylbutanoate <=> 3-Methyl-2-oxobutanoic acid + H2O (R04441, EC 4.2.1.9). Catalysed by dihydroxy-acid dehydratase: ilvD (HC248_02425).
5) 3-Methyl-2-oxobutanoic acid <=> L-Valine. L-Valine + 2-Oxoglutarate <=> 3-Methyl-2-oxobutanoic acid + L-Glutamate (R01214, EC 2.6.1.42). Catalysed by branched-chain amino acid aminotransferase: ilvE (HC248_00101).
6) New starting compound: 2-Oxobutanoate <=> (S)-2-Aceto-2-hydroxybutanoate. Pyruvate + 2-Oxobutanoate <=> (S)-2-Aceto-2-hydroxybutanoate + CO2 (R08648, EC 2.2.1.6). Catalysed by acetolactate synthase I/II/III large subunit: ilvI_1, ilvI_2; acetolactate synthase I/III small subunit: ilvH.
7) (S)-2-Aceto-2-hydroxybutanoate <=> (R)-3-Hydroxy-3-methyl-2-oxopentanoate (R05069, EC 1.1.1.86). Catalysed by ketol-acid reductoisomerase: ilvC.
8) (R)-3-Hydroxy-3-methyl-2-oxopentanoate => (R)-2,3-Dihydroxy-3-methylpentanoate. (R)-2,3-Dihydroxy-3-methylpentanoate + NADP+ <=> (R)-3-Hydroxy-3-methyl-2-oxopentanoate + NADPH + H+ (R05068, EC 1.1.1.86). Catalysed by ketol-acid reductoisomerase: ilvC.
9) (R)-2,3-Dihydroxy-3-methylpentanoate <=> (S)-3-Methyl-2-oxopentanoic acid. (R)-2,3-Dihydroxy-3-methylpentanoate <=> (S)-3-Methyl-2-oxopentanoic acid + H2O (R05070, EC 4.2.1.9). Catalysed by dihydroxy-acid dehydratase: ilvD.
10) (S)-3-Methyl-2-oxopentanoic acid <=> L-Isoleucine. L-Isoleucine + 2-Oxoglutarate <=> (S)-3-Methyl-2-oxopentanoic acid + L-Glutamate (R02199, EC 2.6.1.42). Catalysed by branched-chain amino acid aminotransferase: ilvE.

Lysine biosynthesis, succinyl-DAP pathway, aspartate => lysine (module M00016, complete in this genome):
1) L-Aspartate <=> 4-Phospho-L-aspartate. ATP + L-Aspartate <=> ADP + 4-Phospho-L-aspartate (R00480, EC 2.7.2.4). Catalysed by aspartate kinase: HC248_01140.
2) 4-Phospho-L-aspartate <=> L-Aspartate 4-semialdehyde. L-Aspartate 4-semialdehyde + Orthophosphate + NADP+ <=> 4-Phospho-L-aspartate + NADPH + H+ (R02291, EC 1.2.1.11). Catalysed by aspartate-semialdehyde dehydrogenase: asd (HC248_00944).
3) L-Aspartate 4-semialdehyde <=> (2S,4S)-4-Hydroxy-2,3,4,5-tetrahydrodipicolinate. L-Aspartate 4-semialdehyde + Pyruvate <=> (2S,4S)-4-Hydroxy-2,3,4,5-tetrahydrodipicolinate + H2O (R10147, EC 4.3.3.7). Catalysed by 4-hydroxy-tetrahydrodipicolinate synthase: dapA (HC248_02026).
